Model Exported from COBRA Toolbox (emilpaulitz/PCM): Phenylalanine, tyrosine and tryptophan biosynthesis
Organism: Arabidopsis thaliana
15 reactions and 40 genes.

1. L-arogenate:NADP+ oxidoreductase, EC 1.3.1.78
   NADP+ + Arogenate -> NADPH + CO2, carbon dioxide + L-Tyrosine  (chloroplast)
   Genes: LOC107798411 or LOC107805642 or LOC107813162

2. prephenate hydro-lyase (decarboxylating; phenylpyruvate-forming), EC 4.2.1.91, 4.2.1.51
   H+, proton + Prephenate <-> H2O, water + CO2, carbon dioxide + Phenylpyruvate  (chloroplast)
   Genes: lcl_NW_015813597.1_prot_XP_016497610.1_11724 or lcl_NW_015815430.1_prot_XP_016498318.1_12361 or lcl_NW_015854284.1_prot_XP_016512498.1_25137 or lcl_NW_015909346.1_prot_XP_016459564.1_53081

3. chorismate pyruvate-lyase (amino-accepting; anthranilate-forming), EC 4.1.3.27
   Ammonia + Chorismate <-> H2O, water + Pyruvate + H+, proton + Anthranilate  (chloroplast)
   Genes: LOC107781613 or LOC107790966 or LOC107808972 or LOC107821559

4. (1S,2R)-1-C-(indol-3-yl)glycerol 3-phosphate D-glyceraldehyde-3-phosphate-lyase, EC 4.2.1.20, 4.1.2.8
   Indoleglycerol phosphate <-> 2 H+, proton + Glyceraldehyde 3-phosphate + Indole  (chloroplast)
   Genes: ((lcl_NW_015808276.1_prot_XP_016495248.1_9581 or lcl_NW_015835615.1_prot_XP_016505994.1_19267) and (lcl_NW_015947074.1_prot_XP_016488945.1_79522 or lcl_NW_015950841.1_prot_XP_016491123.1_81473)) or ((lcl_NW_015808276.1_prot_XP_016495248.1_9581 or lcl_NW_015835615.1_prot_XP_016505994.1_19267) and (lcl_NW_015947074.1_prot_XP_016488945.1_79522 or lcl_NW_015950841.1_prot_XP_016491123.1_81473))

5. N-(5-Phospho-beta-D-ribosyl)anthranilate ketol-isomerase, EC 5.3.1.24
   3 H+, proton + N-(5-Phospho-D-ribosyl)anthranilate -> 1-(2-Carboxyphenylamino)-1-deoxy-D-ribulose 5-phosphate  (chloroplast)
   Genes: LOC107807127 or LOC107832397

6. 1-(2-Carboxyphenylamino)-1-deoxy-D-ribulose-5-phosphate carboxy-lyase(cyclizing), EC 4.1.1.48
   1-(2-Carboxyphenylamino)-1-deoxy-D-ribulose 5-phosphate -> H2O, water + CO2, carbon dioxide + Indoleglycerol phosphate  (chloroplast)
   Genes: LOC107769685 or LOC107787073 or LOC107790475 or LOC107794948

7. L-serine hydro-lyase [adding 1-C-(indol-3-yl)glycerol 3-phosphate; L-tryptophan and glyceraldehyde-3-phosphate-forming], EC 4.2.1.20
   Serine + Indoleglycerol phosphate -> H2O, water + L-Tryptophan + 2 H+, proton + Glyceraldehyde 3-phosphate  (chloroplast)
   Genes: ((lcl_NW_015808276.1_prot_XP_016495248.1_9581 or lcl_NW_015835615.1_prot_XP_016505994.1_19267) and (lcl_NW_015947074.1_prot_XP_016488945.1_79522 or lcl_NW_015950841.1_prot_XP_016491123.1_81473)) or ((lcl_NW_015808276.1_prot_XP_016495248.1_9581 or lcl_NW_015835615.1_prot_XP_016505994.1_19267) and (lcl_NW_015947074.1_prot_XP_016488945.1_79522 or lcl_NW_015950841.1_prot_XP_016491123.1_81473))

8. AGN dehydratase, EC 4.2.1.91
   H+, proton + Arogenate -> H2O, water + CO2, carbon dioxide + Phenylalanine  (chloroplast)
   Genes: LOC107783107 or LOC107785483 or LOC107796572 or lcl_NW_015813597.1_prot_XP_016497610.1_11724 or lcl_NW_015815430.1_prot_XP_016498318.1_12361 or lcl_NW_015854284.1_prot_XP_016512498.1_25137 or lcl_NW_015909346.1_prot_XP_016459564.1_53081

9. L-Phenylalanine:2-oxoglutarate aminotransferase, EC 2.6.1.1, 2.6.1.9
   alpha-Ketoglutarate, 2-Oxoglutarate + Phenylalanine <-> Glutamate + Phenylpyruvate  (chloroplast)
   Genes: lcl_NW_015790640.1_prot_XP_016502858.1_1560 or lcl_NW_015790640.1_prot_XP_016502867.1_1561 or lcl_NW_015790640.1_prot_XP_016502871.1_1562 or lcl_NW_015881709.1_prot_XP_016437863.1_33584 or lcl_NW_015881709.1_prot_XP_016437864.1_33585 or lcl_NW_015881709.1_prot_XP_016437865.1_33586

10. prephenate:NADP+ oxidoreductase(decarboxylating), EC 1.3.1.13
   NADP+ + H+, proton + Prephenate -> NADPH + CO2, carbon dioxide + 3-(4-Hydroxyphenyl)pyruvate  (chloroplast)
   Note: Imported from aragem model, gpr from Uniprot

11. L-serine hydro-lyase (adding indole; L-tryptophan-forming), EC 4.2.1.20
   Serine + Indole -> H2O, water + L-Tryptophan  (chloroplast)
   Genes: ((lcl_NW_015808276.1_prot_XP_016495248.1_9581 or lcl_NW_015835615.1_prot_XP_016505994.1_19267) and (lcl_NW_015947074.1_prot_XP_016488945.1_79522 or lcl_NW_015950841.1_prot_XP_016491123.1_81473)) or ((lcl_NW_015808276.1_prot_XP_016495248.1_9581 or lcl_NW_015835615.1_prot_XP_016505994.1_19267) and (lcl_NW_015947074.1_prot_XP_016488945.1_79522 or lcl_NW_015950841.1_prot_XP_016491123.1_81473))

12. N-(5-Phospho-D-ribosyl)anthranilate:pyrophosphate phosphoribosyl-transferase, EC 2.4.2.18
   Diphosphate, Pyrophosphate + N-(5-Phospho-D-ribosyl)anthranilate <-> Anthranilate + 5-Phosphoribosyl 1-pyrophosphate  (chloroplast)
   Genes: LOC107769932 or LOC107779644

13. Chorismate pyruvate-lyase (amino-accepting), EC 4.1.3.27
   Glutamine + Chorismate -> Pyruvate + Glutamate + H+, proton + Anthranilate  (chloroplast)
   Genes: (AT1G24807 [At1g24807] and ASA2 [At2g29690] and AT3G55870 [At3g55870] and lcl_NW_015828656.1_prot_XP_016503472.1_17014) or (lcl_NW_015828656.1_prot_XP_016503472.1_17014 and ASA2 [At2g29690] and AT3G55870 [At3g55870] and lcl_NW_015828656.1_prot_XP_016503472.1_17014) or (ASB1 [At1g25220] and ASA2 [At2g29690] and AT3G55870 [At3g55870] and lcl_NW_015828656.1_prot_XP_016503472.1_17014) or (AT1G24807 [At1g24807] and ASA2 [At2g29690] and ASA1 [At5g05730] and lcl_NW_015828656.1_prot_XP_016503472.1_17014) or (lcl_NW_015828656.1_prot_XP_016503472.1_17014 and ASA2 [At2g29690] and ASA1 [At5g05730] and lcl_NW_015828656.1_prot_XP_016503472.1_17014) or (ASB1 [At1g25220] and ASA2 [At2g29690] and ASA1 [At5g05730] and lcl_NW_015828656.1_prot_XP_016503472.1_17014)
   Note: GPR curated from Uniprot stating that this enzyme is aheterotetramer, and a phylogenetic tree from an MSA of allgenes from KEGG associated to this reaction to find out whichof the genes not manually curated in Uniprot is an isoform ofwhich manually curated subunit.

14. Chorismate pyruvatemutase, EC 5.4.99.5
   Chorismate <-> Prephenate  (chloroplast)
   Genes: LOC107800931

15. L-arogenate:2-oxoglutarate aminotransferase, EC 2.6.1.57, 2.6.1.78
   Oxaloacetate + Arogenate <-> Aspartate + Prephenate  (chloroplast)
   Genes: AAT [At2g22250]
   Note: Imported from aragem model, gpr from Uniprot